One subsystem of 1739529.0 (lanl/friendlyNets), a genome-scale metabolic model of Porphyromonas sp. HMSC077F02: 4 reactions and 5 genes.
The model file names no subsystems; reactions are grouped by the subsystem or pathway that their identifiers have in BiGG, VMH, KEGG or MetaCyc, so a group may be only a fragment of its pathway.

reaction | equation | compartment | EC | gene rule | PMID
L-Lysine 2,3-aminomutase | L-Lysine <-> L-beta-Lysine | cytosol | 5.4.3.2 | WP_018027933.1 | -
(3S)-3,6-Diaminohexanoate 5,6-aminomutase | L-beta-Lysine <-> (3S,5S)-3,5-Diaminocaproate | cytosol | 5.4.3.3 | WP_070706956.1 or WP_070707034.1 | -
Butanoyl-CoA:acetoacetate CoA-transferase | Acetoacetate + Butyryl-CoA <-> Butyrate + Acetoacetyl-CoA | cytosol | 2.8.3.9 | WP_018027938.1 or WP_070706953.1 | -
6-Amino-2-oxohexanoate cyclation | 2-Oxo-6-aminocaproate -> delta1-Piperideine-2-carboxylate + H2O + H+ | cytosol | - | - | -

Subsystem: Lysine degradation